# Biosynthesis of secondary metabolites - Microcystis protocystis (part 1 of 2)
KEGG pathway mprc01110
Organism: Microcystis protocystis (Prokaryotes > Bacteria > Cyanobacteriota > Microcystis)
Derived from the reference map by orthology, which does not show that the pathway is active here.
Only part of this genome's gene assignments is listed here.
Class: Pathway map

Valine/isoleucine biosynthesis, pyruvate => valine / 2-oxobutanoate => isoleucine (module M00019, complete in this genome)
1) Pyruvate <=> (S)-2-Acetolactate. (S)-2-Acetolactate + CO2 <=> 2 Pyruvate (R00226, EC 2.2.1.6). Catalysed by acetolactate synthase I/III small subunit: ilvN (ACQY1X_13505).
2) (S)-2-Acetolactate <=> 3-Hydroxy-3-methyl-2-oxobutanoic acid (R05071, EC 1.1.1.86). Catalysed by ketol-acid reductoisomerase: ilvC (ACQY1X_13900).
3) 3-Hydroxy-3-methyl-2-oxobutanoic acid <=> (R)-2,3-Dihydroxy-3-methylbutanoate. (R)-2,3-Dihydroxy-3-methylbutanoate + NADP+ <=> 3-Hydroxy-3-methyl-2-oxobutanoic acid + NADPH + H+ (R04440, EC 1.1.1.86). Catalysed by ketol-acid reductoisomerase: ilvC.
  Alternative to steps 2-3: (S)-2-Acetolactate => (R)-2,3-Dihydroxy-3-methylbutanoate. (R)-2,3-Dihydroxy-3-methylbutanoate + NADP+ <=> (S)-2-Acetolactate + NADPH + H+ (R04439, EC 1.1.1.86). Catalysed by ketol-acid reductoisomerase: ilvC.
4) (R)-2,3-Dihydroxy-3-methylbutanoate <=> 3-Methyl-2-oxobutanoic acid. (R)-2,3-Dihydroxy-3-methylbutanoate <=> 3-Methyl-2-oxobutanoic acid + H2O (R04441, EC 4.2.1.9). Catalysed by dihydroxy-acid dehydratase: ilvD (ACQY1X_10885).
5) 3-Methyl-2-oxobutanoic acid <=> L-Valine. Reaction R01214.
6) New starting compound: 2-Oxobutanoate <=> (S)-2-Aceto-2-hydroxybutanoate. Pyruvate + 2-Oxobutanoate <=> (S)-2-Aceto-2-hydroxybutanoate + CO2 (R08648, EC 2.2.1.6). Catalysed by acetolactate synthase I/III small subunit: ilvN.
7) (S)-2-Aceto-2-hydroxybutanoate <=> (R)-3-Hydroxy-3-methyl-2-oxopentanoate (R05069, EC 1.1.1.86). Catalysed by ketol-acid reductoisomerase: ilvC.
8) (R)-3-Hydroxy-3-methyl-2-oxopentanoate <=> (R)-2,3-Dihydroxy-3-methylpentanoate. (R)-2,3-Dihydroxy-3-methylpentanoate + NADP+ <=> (R)-3-Hydroxy-3-methyl-2-oxopentanoate + NADPH + H+ (R05068, EC 1.1.1.86). Catalysed by ketol-acid reductoisomerase: ilvC.
9) (R)-2,3-Dihydroxy-3-methylpentanoate <=> (S)-3-Methyl-2-oxopentanoic acid. (R)-2,3-Dihydroxy-3-methylpentanoate <=> (S)-3-Methyl-2-oxopentanoic acid + H2O (R05070, EC 4.2.1.9). Catalysed by dihydroxy-acid dehydratase: ilvD.
10) (S)-3-Methyl-2-oxopentanoic acid <=> L-Isoleucine. Reaction R02199.

Heme biosynthesis, plants and bacteria, glutamate => heme (module M00121, complete in this genome)
1) L-Glutamate <=> L-Glutamyl-tRNA(Glu). tRNA(Glu) + L-Glutamate + ATP <=> L-Glutamyl-tRNA(Glu) + Diphosphate + AMP (R05578, EC 6.1.1.17). Catalysed by glutamyl-tRNA synthetase: gltX (ACQY1X_01765).
2) L-Glutamyl-tRNA(Glu) <=> (S)-4-Amino-5-oxopentanoate. Reaction R04109.
3) (S)-4-Amino-5-oxopentanoate <=> 5-Aminolevulinate. Reaction R02272.
4) 5-Aminolevulinate <=> Porphobilinogen. 2 5-Aminolevulinate <=> Porphobilinogen + 2 H2O (R00036, EC 4.2.1.24). Catalysed by porphobilinogen synthase: hemB (ACQY1X_00775), hemB (ACQY1X_04725).
5) Porphobilinogen <=> Hydroxymethylbilane. 4 Porphobilinogen + H2O <=> Hydroxymethylbilane + 4 Ammonia (R00084, EC 2.5.1.61). Catalysed by hydroxymethylbilane synthase: hemC (ACQY1X_23470).
6) Hydroxymethylbilane <=> Uroporphyrinogen III. Hydroxymethylbilane <=> Uroporphyrinogen III + H2O (R03165, EC 4.2.1.75). Catalysed by uroporphyrinogen III methyltransferase / synthase: cobA (ACQY1X_11400).
7) Uroporphyrinogen III <=> Coproporphyrinogen III. Uroporphyrinogen III <=> Coproporphyrinogen III + 4 CO2 (R03197, EC 4.1.1.37). Catalysed by uroporphyrinogen decarboxylase: hemE (ACQY1X_08635).
8) Coproporphyrinogen III <=> Protoporphyrinogen IX. Coproporphyrinogen III + Oxygen <=> Protoporphyrinogen IX + 2 CO2 + 2 H2O (R03220, EC 1.3.3.3). Catalysed by coproporphyrinogen III oxidase: hemF (ACQY1X_20970).
9) Protoporphyrinogen IX => Protoporphyrin. Protoporphyrinogen IX + 3 Acceptor <=> Protoporphyrin + 3 Reduced acceptor (R12605, EC 1.3.99.-). Catalysed by protoporphyrinogen IX oxidase: hemJ (ACQY1X_23175).
10) Protoporphyrin <=> Heme. Reaction R00310.

C5 isoprenoid biosynthesis, non-mevalonate pathway (module M00096, complete in this genome)
1) D-Glyceraldehyde 3-phosphate + Pyruvate <=> 1-Deoxy-D-xylulose 5-phosphate. Reaction R05636.
2) 1-Deoxy-D-xylulose 5-phosphate <=> 2-C-Methyl-D-erythritol 4-phosphate. 2-C-Methyl-D-erythritol 4-phosphate + NADP+ <=> 1-Deoxy-D-xylulose 5-phosphate + NADPH + H+ (R05688, EC 1.1.1.267). Catalysed by 1-deoxy-D-xylulose-5-phosphate reductoisomerase: dxr (ACQY1X_04770).
3) 2-C-Methyl-D-erythritol 4-phosphate <=> 4-(Cytidine 5'-diphospho)-2-C-methyl-D-erythritol. Reaction R05633.
4) 4-(Cytidine 5'-diphospho)-2-C-methyl-D-erythritol <=> 2-Phospho-4-(cytidine 5'-diphospho)-2-C-methyl-D-erythritol. 4-(Cytidine 5'-diphospho)-2-C-methyl-D-erythritol + ATP <=> 2-Phospho-4-(cytidine 5'-diphospho)-2-C-methyl-D-erythritol + ADP (R05634, EC 2.7.1.148). Catalysed by 4-diphosphocytidyl-2-C-methyl-D-erythritol kinase: ispE (ACQY1X_01375).
5) 2-Phospho-4-(cytidine 5'-diphospho)-2-C-methyl-D-erythritol <=> 2-C-Methyl-D-erythritol 2,4-cyclodiphosphate. Reaction R05637.
6) 2-C-Methyl-D-erythritol 2,4-cyclodiphosphate <=> 1-Hydroxy-2-methyl-2-butenyl 4-diphosphate. 2-C-Methyl-D-erythritol 2,4-cyclodiphosphate + 2 Reduced ferredoxin <=> 1-Hydroxy-2-methyl-2-butenyl 4-diphosphate + H2O + 2 Oxidized ferredoxin (R08689, EC 1.17.7.1). Catalysed by (E)-4-hydroxy-3-methylbut-2-enyl-diphosphate synthase: ispG (ACQY1X_10535). Alternatively: 1-Hydroxy-2-methyl-2-butenyl 4-diphosphate + H2O + Oxidized flavodoxin <=> 2-C-Methyl-D-erythritol 2,4-cyclodiphosphate + Reduced flavodoxin (R10859, EC 1.17.7.3). Catalysed by (E)-4-hydroxy-3-methylbut-2-enyl-diphosphate synthase: ispG.
7) 1-Hydroxy-2-methyl-2-butenyl 4-diphosphate <=> Isopentenyl diphosphate. Reaction R05884.
8) Isopentenyl diphosphate <=> Dimethylallyl diphosphate (R01123, EC 5.3.3.2). Catalysed by isopentenyl-diphosphate Delta-isomerase: fni (ACQY1X_11005).

Tryptophan biosynthesis, chorismate => tryptophan (module M00023, complete in this genome)
1) Chorismate <=> Anthranilate. Chorismate + Ammonia <=> Anthranilate + Pyruvate + H2O (R00985, EC 4.1.3.27). Catalysed by anthranilate synthase component I: trpE (ACQY1X_23135). Alternatively: Chorismate + L-Glutamine <=> Anthranilate + Pyruvate + L-Glutamate (R00986, EC 4.1.3.27). Catalysed by anthranilate synthase component I: trpE.
2) Anthranilate <=> N-(5-Phospho-D-ribosyl)anthranilate. Reaction R01073.
3) N-(5-Phospho-D-ribosyl)anthranilate <=> 1-(2-Carboxyphenylamino)-1-deoxy-D-ribulose 5-phosphate. Reaction R03509.
4) 1-(2-Carboxyphenylamino)-1-deoxy-D-ribulose 5-phosphate <=> Indoleglycerol phosphate. Reaction R03508.
5) Indoleglycerol phosphate <=> L-Tryptophan. L-Serine + Indoleglycerol phosphate <=> L-Tryptophan + D-Glyceraldehyde 3-phosphate + H2O (R02722, EC 4.2.1.20). Catalysed by tryptophan synthase alpha chain: trpA (ACQY1X_15230).

C10-C20 isoprenoid biosynthesis, bacteria (module M00364, complete in this genome)
1) Dimethylallyl diphosphate + Isopentenyl diphosphate <=> Geranyl diphosphate. Dimethylallyl diphosphate + Isopentenyl diphosphate <=> Diphosphate + Geranyl diphosphate (R01658, EC 2.5.1.1). Catalysed by geranylgeranyl diphosphate synthase, type II: crtE (ACQY1X_14920).
2) Geranyl diphosphate + Isopentenyl diphosphate <=> trans,trans-Farnesyl diphosphate. Geranyl diphosphate + Isopentenyl diphosphate <=> Diphosphate + trans,trans-Farnesyl diphosphate (R02003, EC 2.5.1.10). Catalysed by geranylgeranyl diphosphate synthase, type II: crtE.
3) trans,trans-Farnesyl diphosphate + Isopentenyl diphosphate <=> Geranylgeranyl diphosphate. trans,trans-Farnesyl diphosphate + Isopentenyl diphosphate <=> Diphosphate + Geranylgeranyl diphosphate (R02061, EC 2.5.1.29). Catalysed by geranylgeranyl diphosphate synthase, type II: crtE.

Ornithine-ammonia cycle (module M00978, complete in this genome)
1) Ammonia <=> L-Glutamine. Reaction R00253.
2) L-Glutamine <=> Carbamoyl phosphate. 2 ATP + L-Glutamine + HCO3- + H2O <=> 2 ADP + Orthophosphate + L-Glutamate + Carbamoyl phosphate (R00575, EC 6.3.5.5). Catalysed by carbamoyl-phosphate synthase large subunit: carB (ACQY1X_12690); carbamoyl-phosphate synthase small subunit: carA (ACQY1X_10645).
3) Carbamoyl phosphate <=> L-Citrulline. Carbamoyl phosphate + L-Ornithine <=> Orthophosphate + L-Citrulline (R01398, EC 2.1.3.3). Catalysed by ornithine carbamoyltransferase: argF (ACQY1X_17150).
4) L-Citrulline <=> N-(L-Arginino)succinate. Reaction R01954.
5) N-(L-Arginino)succinate <=> L-Arginine. N-(L-Arginino)succinate <=> Fumarate + L-Arginine (R01086, EC 4.3.2.1). Catalysed by argininosuccinate lyase: argH (ACQY1X_18220).
6) L-Arginine <=> CO2 + Ammonia. Reaction R13308.

Leucine biosynthesis, 2-oxoisovalerate => 2-oxoisocaproate (module M00432, complete in this genome)
1) 3-Methyl-2-oxobutanoic acid + Acetyl-CoA <=> alpha-Isopropylmalate. Reaction R01213.
2) alpha-Isopropylmalate <=> (2R,3S)-3-Isopropylmalate. alpha-Isopropylmalate <=> 2-Isopropylmaleate + H2O (R03968, EC 4.2.1.33). Catalysed by 3-isopropylmalate/(R)-2-methylmalate dehydratase large subunit: leuC (ACQY1X_23710); 3-isopropylmalate/(R)-2-methylmalate dehydratase small subunit: leuD (ACQY1X_04120). Then: (2R,3S)-3-Isopropylmalate <=> 2-Isopropylmaleate + H2O (R04001, EC 4.2.1.33). Catalysed by 3-isopropylmalate/(R)-2-methylmalate dehydratase large subunit: leuC; 3-isopropylmalate/(R)-2-methylmalate dehydratase small subunit: leuD.
3) (2R,3S)-3-Isopropylmalate => 4-Methyl-2-oxopentanoate. Reaction R04426 then R01652.

Zeaxanthin biosynthesis, lycopene => beta-carotene => zeaxanthin (module M01045, complete in this genome)
1) Lycopene <=> gamma-Carotene. Reaction R05341.
2) gamma-Carotene <=> beta-Carotene. Reaction R03824.
3) beta-Carotene <=> beta-Cryptoxanthin. beta-Carotene + 2 Reduced ferredoxin + H+ + Oxygen <=> beta-Cryptoxanthin + 2 Oxidized ferredoxin + H2O (R07558, EC 1.14.13.-). Catalysed by beta-carotene hydroxylase: crtR (ACQY1X_15625).
4) beta-Cryptoxanthin <=> Zeaxanthin. beta-Cryptoxanthin + 2 Reduced ferredoxin + H+ + Oxygen <=> Zeaxanthin + 2 Oxidized ferredoxin + H2O (R07559, EC 1.14.13.-). Catalysed by beta-carotene hydroxylase: crtR.

Histidine biosynthesis, PRPP => histidine (module M00026, partly present)
1) 5-Phospho-alpha-D-ribose 1-diphosphate <=> 1-(5-Phospho-D-ribosyl)-ATP. 1-(5-Phospho-D-ribosyl)-ATP + Diphosphate <=> ATP + 5-Phospho-alpha-D-ribose 1-diphosphate (R01071, EC 2.4.2.17). Catalysed by ATP phosphoribosyltransferase: hisG (ACQY1X_05675).
2) 1-(5-Phospho-D-ribosyl)-ATP <=> Phosphoribosyl-AMP. 1-(5-Phospho-D-ribosyl)-ATP + H2O <=> Phosphoribosyl-AMP + Diphosphate (R04035, EC 3.6.1.31). Catalysed by phosphoribosyl-AMP cyclohydrolase / phosphoribosyl-ATP pyrophosphohydrolase: hisIE (ACQY1X_08315).
3) Phosphoribosyl-AMP <=> 5-(5-Phospho-D-ribosylaminoformimino)-1-(5-phosphoribosyl)-imidazole-4-carboxamide. Phosphoribosyl-AMP + H2O <=> 5-(5-Phospho-D-ribosylaminoformimino)-1-(5-phosphoribosyl)-imidazole-4-carboxamide (R04037, EC 3.5.4.19). Catalysed by phosphoribosyl-AMP cyclohydrolase / phosphoribosyl-ATP pyrophosphohydrolase: hisIE.
4) 5-(5-Phospho-D-ribosylaminoformimino)-1-(5-phosphoribosyl)-imidazole-4-carboxamide <=> N-(5'-Phospho-D-1'-ribulosylformimino)-5-amino-1-(5''-phospho-D-ribosyl)-4-imidazolecarboxamide. Reaction R04640.
5) N-(5'-Phospho-D-1'-ribulosylformimino)-5-amino-1-(5''-phospho-D-ribosyl)-4-imidazolecarboxamide <=> D-erythro-1-(Imidazol-4-yl)glycerol 3-phosphate. N-(5'-Phospho-D-1'-ribulosylformimino)-5-amino-1-(5''-phospho-D-ribosyl)-4-imidazolecarboxamide + L-Glutamine <=> D-erythro-1-(Imidazol-4-yl)glycerol 3-phosphate + 1-(5'-Phosphoribosyl)-5-amino-4-imidazolecarboxamide + L-Glutamate (R04558, EC 4.3.2.10). Catalysed by imidazole glycerol-phosphate synthase subunit HisF: hisF (ACQY1X_23625); imidazole glycerol-phosphate synthase subunit HisH: hisH (ACQY1X_04710).
6) D-erythro-1-(Imidazol-4-yl)glycerol 3-phosphate <=> 3-(Imidazol-4-yl)-2-oxopropyl phosphate. Reaction R03457.
7) 3-(Imidazol-4-yl)-2-oxopropyl phosphate <=> L-Histidinol phosphate. L-Histidinol phosphate + 2-Oxoglutarate <=> 3-(Imidazol-4-yl)-2-oxopropyl phosphate + L-Glutamate (R03243, EC 2.6.1.9). Catalysed by histidinol-phosphate aminotransferase: hisC (ACQY1X_10530).
8) L-Histidinol phosphate <=> L-Histidinol. Reaction R03013.
9) L-Histidinol <=> L-Histidinal. L-Histidinol + NAD+ <=> L-Histidinal + NADH + H+ (R03012, EC 1.1.1.23). Catalysed by histidinol dehydrogenase: hisD (ACQY1X_07190), hisD (ACQY1X_21030).
10) L-Histidinal <=> L-Histidine. L-Histidinal + H2O + NAD+ <=> L-Histidine + NADH + H+ (R01163, EC 1.1.1.23). Catalysed by histidinol dehydrogenase: hisD.

Shikimate pathway, phosphoenolpyruvate + erythrose-4P => chorismate (module M00022, partly present)
1) Phosphoenolpyruvate + D-Erythrose 4-phosphate <=> 2-Dehydro-3-deoxy-D-arabino-heptonate 7-phosphate. Phosphoenolpyruvate + D-Erythrose 4-phosphate + H2O <=> 2-Dehydro-3-deoxy-D-arabino-heptonate 7-phosphate + Orthophosphate (R01826, EC 2.5.1.54). Catalysed by 3-deoxy-7-phosphoheptulonate synthase: aroF (ACQY1X_22410).
2) 2-Dehydro-3-deoxy-D-arabino-heptonate 7-phosphate <=> 3-Dehydroquinate. 2-Dehydro-3-deoxy-D-arabino-heptonate 7-phosphate <=> 3-Dehydroquinate + Orthophosphate (R03083, EC 4.2.3.4). Catalysed by 3-dehydroquinate synthase: aroB (ACQY1X_00565).
3) 3-Dehydroquinate <=> 3-Dehydroshikimate. 3-Dehydroquinate <=> 3-Dehydroshikimate + H2O (R03084, EC 4.2.1.10). Catalysed by 3-dehydroquinate dehydratase II: aroQ (ACQY1X_11780).
4) 3-Dehydroshikimate <=> Shikimate. Reaction R02413.
5) Shikimate <=> Shikimate 3-phosphate. Reaction R02412.
6) Shikimate 3-phosphate <=> 5-O-(1-Carboxyvinyl)-3-phosphoshikimate. Phosphoenolpyruvate + Shikimate 3-phosphate <=> Orthophosphate + 5-O-(1-Carboxyvinyl)-3-phosphoshikimate (R03460, EC 2.5.1.19). Catalysed by 3-phosphoshikimate 1-carboxyvinyltransferase: aroA (ACQY1X_00135).
7) 5-O-(1-Carboxyvinyl)-3-phosphoshikimate <=> Chorismate. 5-O-(1-Carboxyvinyl)-3-phosphoshikimate <=> Chorismate + Orthophosphate (R01714, EC 4.2.3.5). Catalysed by chorismate synthase: aroC (ACQY1X_17890).

Phenylalanine biosynthesis, chorismate => phenylpyruvate => phenylalanine (module M00024, partly present)
1) Chorismate <=> Prephenate (R01715, EC 5.4.99.5). Catalysed by chorismate mutase: aroH (ACQY1X_08390).
2) Prephenate <=> Phenylpyruvate. Prephenate <=> Phenylpyruvate + H2O + CO2 (R01373, EC 4.2.1.51). Catalysed by prephenate dehydratase: pheA (ACQY1X_21380).
3) Phenylpyruvate <=> L-Phenylalanine. L-Phenylalanine + 2-Oxoglutarate <=> Phenylpyruvate + L-Glutamate (R00694, EC 2.6.1.9). Catalysed by histidinol-phosphate aminotransferase: hisC.

Further reactions
  15-cis-Phytoene <=> 15,9'-dicis-Phytofluene. 15-cis-Phytoene + Plastoquinone <=> 15,9'-dicis-Phytofluene + Plastoquinol (R09653, EC 1.3.5.5). Catalysed by 15-cis-phytoene desaturase: pds (ACQY1X_04355).
  15,9'-dicis-Phytofluene <=> 9,15,9'-tricis-zeta-Carotene. 15,9'-dicis-Phytofluene + Plastoquinone <=> 9,15,9'-tricis-zeta-Carotene + Plastoquinol (R09654, EC 1.3.5.5). Catalysed by 15-cis-phytoene desaturase: pds.
  9,9'-dicis-zeta-Carotene <=> 7,9,9'-tricis-Neurosporene. 9,9'-dicis-zeta-Carotene + Quinone <=> 7,9,9'-tricis-Neurosporene + Hydroquinone (R09656, EC 1.3.5.6). Catalysed by zeta-carotene desaturase: zds (ACQY1X_23700).
  7,9,9'-tricis-Neurosporene <=> 7,9,7',9'-tetracis-Lycopene. 7,9,9'-tricis-Neurosporene + Quinone <=> 7,9,7',9'-tetracis-Lycopene + Hydroquinone (R09658, EC 1.3.5.6). Catalysed by zeta-carotene desaturase: zds.
  all-trans-Phytofluene <=> all-trans-zeta-Carotene. all-trans-Phytofluene + Acceptor <=> all-trans-zeta-Carotene + Reduced acceptor (R04787, EC 1.3.5.5). Catalysed by 15-cis-phytoene desaturase: pds.
  all-trans-zeta-Carotene <=> all-trans-Neurosporene. all-trans-zeta-Carotene + Reduced acceptor + Oxygen <=> all-trans-Neurosporene + 2 H2O + Acceptor (R04798, EC 1.3.5.6). Catalysed by zeta-carotene desaturase: zds.
  all-trans-Neurosporene <=> Lycopene. all-trans-Neurosporene + Reduced acceptor + Oxygen <=> Lycopene + Acceptor + 2 H2O (R04800, EC 1.3.5.6). Catalysed by zeta-carotene desaturase: zds.
  Acetyl-CoA <=> Acetoacetyl-CoA. 2 Acetyl-CoA <=> CoA + Acetoacetyl-CoA (R00238, EC 2.3.1.9). Catalysed by acetyl-CoA C-acetyltransferase: phaA (ACQY1X_18440).
  Isochorismate <=> 2-Succinyl-5-enolpyruvyl-6-hydroxy-3-cyclohexene-1-carboxylate. Isochorismate + 2-Oxoglutarate <=> 2-Succinyl-5-enolpyruvyl-6-hydroxy-3-cyclohexene-1-carboxylate + CO2 (R08165, EC 2.2.1.9). Catalysed by 2-succinyl-5-enolpyruvyl-6-hydroxy-3-cyclohexene-1-carboxylate synthase: menD (ACQY1X_07775).
  2-Succinylbenzoyl-CoA <=> 1,4-Dihydroxy-2-naphthoyl-CoA. 2-Succinylbenzoyl-CoA <=> 1,4-Dihydroxy-2-naphthoyl-CoA + H2O (R07263, EC 4.1.3.36). Catalysed by naphthoate synthase: menB (ACQY1X_13475).
  2-Carboxy-1,4-naphthoquinone + Phytyl diphosphate <=> 2-Phytyl-1,4-naphthoquinone. Phytyl diphosphate + 2-Carboxy-1,4-naphthoquinone <=> 2-Phytyl-1,4-naphthoquinone + Diphosphate + CO2 (R12255, EC 2.5.1.130). Catalysed by 2-carboxy-1,4-naphthoquinone phytyltransferase: menA (ACQY1X_19515).
  Demethylphylloquinol <=> Phylloquinol. Demethylphylloquinol + S-Adenosyl-L-methionine <=> Phylloquinol + S-Adenosyl-L-homocysteine (R04994, EC 2.1.1.329). Catalysed by demethylphylloquinol methyltransferase: ubiE (ACQY1X_02810).
  D-Ribulose 1,5-bisphosphate <=> 2-Phosphoglycolate + 3-Phospho-D-glycerate. D-Ribulose 1,5-bisphosphate + Oxygen <=> 3-Phospho-D-glycerate + 2-Phosphoglycolate (R03140, EC 4.1.1.39). Catalysed by ribulose-bisphosphate carboxylase small chain: ACQY1X_07450.
  Glycolate + Oxygen <=> Glyoxylate + Hydrogen peroxide (R00475, EC 1.1.3.15). Catalysed by glycolate dehydrogenase FAD-linked subunit: glcD (ACQY1X_01725).
  Glycine <=> L-Serine. 5,10-Methylenetetrahydrofolate + Glycine + H2O <=> Tetrahydrofolate + L-Serine (R00945, EC 2.1.2.1). Catalysed by glycine hydroxymethyltransferase: glyA (ACQY1X_07055).
  Glycine <=> Ammonia. Glycine + Tetrahydrofolate + NAD+ <=> 5,10-Methylenetetrahydrofolate + Ammonia + CO2 + NADH + H+ (R01221, EC 1.4.1.27). Catalysed by dihydrolipoyl dehydrogenase: lpdA (ACQY1X_12705); glycine cleavage system T protein (aminomethyltransferase): gcvT (ACQY1X_11645); glycine cleavage system H protein: gcvH (ACQY1X_20740).
  GTP <=> 2,5-Diamino-6-(5-phospho-D-ribosylamino)pyrimidin-4(3H)-one. GTP + 4 H2O <=> Formate + 2,5-Diamino-6-(5-phospho-D-ribosylamino)pyrimidin-4(3H)-one + 2 Orthophosphate (R00425, EC 3.5.4.25). Catalysed by 3,4-dihydroxy 2-butanone 4-phosphate synthase / GTP cyclohydrolase II: ribBA (ACQY1X_02335).
  2,5-Diamino-6-(5-phospho-D-ribosylamino)pyrimidin-4(3H)-one <=> 5-Amino-6-(5'-phosphoribosylamino)uracil. 2,5-Diamino-6-(5-phospho-D-ribosylamino)pyrimidin-4(3H)-one + H2O <=> 5-Amino-6-(5'-phosphoribosylamino)uracil + Ammonia (R03459, EC 3.5.4.26). Catalysed by diaminohydroxyphosphoribosylaminopyrimidine deaminase / 5-amino-6-(5-phosphoribosylamino)uracil reductase: ribD (ACQY1X_05230).
  5-Amino-6-(5'-phosphoribosylamino)uracil <=> 5-Amino-6-(5'-phospho-D-ribitylamino)uracil. 5-Amino-6-(5'-phospho-D-ribitylamino)uracil + NADP+ <=> 5-Amino-6-(5'-phosphoribosylamino)uracil + NADPH + H+ (R03458, EC 1.1.1.193). Catalysed by diaminohydroxyphosphoribosylaminopyrimidine deaminase / 5-amino-6-(5-phosphoribosylamino)uracil reductase: ribD.
  D-Ribulose 5-phosphate <=> L-3,4-Dihydroxybutan-2-one 4-phosphate. D-Ribulose 5-phosphate <=> L-3,4-Dihydroxybutan-2-one 4-phosphate + Formate (R07281, EC 4.1.99.12). Catalysed by 3,4-dihydroxy 2-butanone 4-phosphate synthase / GTP cyclohydrolase II: ribBA.
  5-Amino-6-(1-D-ribitylamino)uracil + L-3,4-Dihydroxybutan-2-one 4-phosphate <=> 6,7-Dimethyl-8-(D-ribityl)lumazine. 5-Amino-6-(1-D-ribitylamino)uracil + L-3,4-Dihydroxybutan-2-one 4-phosphate <=> 6,7-Dimethyl-8-(D-ribityl)lumazine + 2 H2O + Orthophosphate (R04457, EC 2.5.1.78). Catalysed by 6,7-dimethyl-8-ribityllumazine synthase: ribH (ACQY1X_13425).
  Uroporphyrinogen III <=> Precorrin 2. 2 S-Adenosyl-L-methionine + Uroporphyrinogen III <=> 2 S-Adenosyl-L-homocysteine + Precorrin 2 (R03194, EC 2.1.1.107). Catalysed by uroporphyrin-III C-methyltransferase: cobA (ACQY1X_15740); uroporphyrinogen III methyltransferase / synthase: cobA.
  Indoleglycerol phosphate <=> Indole. Indoleglycerol phosphate <=> Indole + D-Glyceraldehyde 3-phosphate (R02340, EC 4.2.1.20). Catalysed by tryptophan synthase alpha chain: trpA.
  L-Methionine <=> S-Adenosyl-L-methionine. Orthophosphate + Diphosphate + S-Adenosyl-L-methionine <=> ATP + L-Methionine + H2O (R00177, EC 2.5.1.6). Catalysed by S-adenosylmethionine synthetase: metK (ACQY1X_03615).
  (2S,4S)-4-Hydroxy-2,3,4,5-tetrahydrodipicolinate <=> 2,3,4,5-Tetrahydrodipicolinate. 2,3,4,5-Tetrahydrodipicolinate + NAD+ + H2O <=> (2S,4S)-4-Hydroxy-2,3,4,5-tetrahydrodipicolinate + NADH + H+ (R04198, EC 1.17.1.8). Catalysed by 4-hydroxy-tetrahydrodipicolinate reductase: dapB (ACQY1X_22720).
  (2S,4S)-4-Hydroxy-2,3,4,5-tetrahydrodipicolinate <=> 2,3,4,5-Tetrahydrodipicolinate. 2,3,4,5-Tetrahydrodipicolinate + NADP+ + H2O <=> (2S,4S)-4-Hydroxy-2,3,4,5-tetrahydrodipicolinate + NADPH + H+ (R04199, EC 1.17.1.8). Catalysed by 4-hydroxy-tetrahydrodipicolinate reductase: dapB.
  LL-2,6-Diaminoheptanedioate <=> meso-2,6-Diaminoheptanedioate (R02735, EC 5.1.1.7). Catalysed by diaminopimelate epimerase: dapF (ACQY1X_05550).
